Lipopolysaccharide biosynthesis in Escherichia coli KTE38
Subsystem of AGORA2 Escherichia coli KTE38, a genome-scale metabolic model of Escherichia coli KTE38, version 2.01. It holds 31 reactions and 36 genes.

- hydrogenphosphate + Sucrose <-> D-Fructose + D-Glucose 1-phosphate in the cytosol. Glucosyltransferase IV, reversible (EC 2.4.1.-), encoded by WP_015674656.1. MetaNetX MNXR79288.
- D-Arabinose 5-phosphate + Water + Phosphoenolpyruvate <-> 3-Deoxy-D-manno-octulosonate 8-phosphate + hydrogenphosphate in the cytosol. 3-deoxy-D-manno-octulosonic-acid 8-phosphate synthease, reversible (EC 2.5.1.55), encoded by WG7_RS08310. MetaNetX MNXR3176.
- Water + 3-Deoxy-D-manno-octulosonate 8-phosphate -> 3-Deoxy-D-manno-2-octulosonate + hydrogenphosphate in the cytosol. 3-deoxy-manno-octulosonate-8-phosphatase (EC 3.1.3.45), encoded by WG7_RS00385. MetaNetX MNXR3175.
- CTP + 3-Deoxy-D-manno-2-octulosonate -> CMP-3-deoxy-D-manno-octulosonate + Diphosphate in the cytosol. 3-deoxy-manno-octulosonate cytidylyltransferase (EC 2.7.7.38), encoded by (WP_000011609.1 or WG7_RS01610 or WP_000030744.1 or WG7_RS07000) or (WG7_RS17825 or WG7_RS12730). MetaNetX MNXR69298.
- CMP-3-deoxy-D-manno-octulosonate + KDO-lipid IV(A) <-> CMP + proton + KDO(2)-lipid IV(A) in the cytosol. 3-deoxy-D-manno-octulosonic acid transferase (EC 2.4.99.13), no gene assigned. MetaNetX MNXR3620.
- Dodecanoyl-ACP (n-C12:0ACP) + KDO(2)-lipid IV(A) -> acyl carrier protein + KDO(2)-lipid IV(A) with laurate in the cytosol. Endotoxin Synthesis (lauroyl transferase) (EC 2.3.1.-), encoded by WP_001295958.1 or WG7_RS10215 or WG7_RS07580 or WG7_RS05140 or WG7_RS19155. MetaNetX MNXR37169.
- KDO(2)-lipid IV(A) with laurate + Myristoyl-ACP (n-C14:0ACP) -> acyl carrier protein + KDO(2)-lipid (A) in the cytosol. Endotoxin Synthesis (myristoyl transferase) (EC 2.3.1.-), encoded by WP_001329664.1. MetaNetX MNXR26675.
- ADP-L-glycero-D-manno-heptose + KDO(2)-lipid (A) -> ADP + proton + heptosyl-kdo2-lipidA in the cytosol. heptosyltransferase I (LPS core synthesis) (EC 2.4.1.-), encoded by WG7_RS23055. MetaNetX MNXR2941.
- ADP-L-glycero-D-manno-heptose + heptosyl-kdo2-lipidA -> ADP + proton + heptosyl-heptosyl-kdo2-lipidA in the cytosol. heptosyltransferase II (LPS core synthesis) (EC 2.4.1.-), encoded by WG7_RS23060. MetaNetX MNXR2942.
- ATP + heptosyl-heptosyl-kdo2-lipidA -> ADP + proton + phospho-heptosyl-heptosyl-kdo2-lipidA in the cytosol. LPS heptose kinase I (LPS core synthesis) (EC 2.7.1.166), encoded by WG7_RS23020. MetaNetX MNXR69227.
- ADP-L-glycero-D-manno-heptose + phospho-heptosyl-heptosyl-kdo2-lipidA -> ADP + proton + heptosyl-phospho-heptosyl-heptosyl-kdo2-lipidA in the cytosol. heptosyltransferase III (LPS core synthesis) (EC 2.4.1.-), encoded by WG7_RS23010. MetaNetX MNXR83108.
- ATP + heptosyl-phospho-heptosyl-heptosyl-kdo2-lipidA -> ADP + proton + phospho-heptosyl-phospho-heptosyl-heptosyl-kdo2-lipidA in the cytosol. LPS heptose kinase II (LPS core synthesis) (EC 2.7.1.167), encoded by WG7_RS23035. MetaNetX MNXR69228.
- CMP-3-deoxy-D-manno-octulosonate + phospho-heptosyl-phospho-heptosyl-heptosyl-kdo2-lipidA -> CMP + proton + kdo-phospho-heptosyl-phospho-heptosyl-heptosyl-kdo2-lipidA in the cytosol. 3-deoxy-D-manno-octulosonic acid transferase III (LPS core biosynthesis) (EC 2.4.99.12), no gene assigned. MetaNetX MNXR69478.
- dTDP-L-rhamnose + kdo-phospho-heptosyl-phospho-heptosyl-heptosyl-kdo2-lipidA -> dTDP + proton + inner core oligosaccharide lipid A (E coli) in the cytosol. rhamnosyltransferase I (LPS core biosynthesis) (EC 2.4.1.-), no gene assigned. MetaNetX MNXR94267.
- inner core oligosaccharide lipid A (E coli) + UDPglucose -> glucosyl-inner core oligosaccharide lipid A + proton + UDP in the cytosol. glucosyltransferase I (LPS core synthesis) (EC 2.4.1.-), encoded by WG7_RS23015. MetaNetX MNXR94192.
- glucosyl-inner core oligosaccharide lipid A + UDPglucose -> galactosyl-glucosyl-inner core oligosaccharide lipid A + proton + UDP in the cytosol. galactosyltransferase I (LPS core synthesis) (EC 2.4.1.-), no gene assigned. MetaNetX MNXR69104.
- galactosyl-glucosyl-inner core oligosaccharide lipid A + UDPglucose -> glucosyl-galactosyl-glucosyl-inner core oligosaccharide lipid A + proton + UDP in the cytosol. glucosyltransferase II (LPS core synthesis) (EC 2.4.1.-), no gene assigned. MetaNetX MNXR69158.
- glucosyl-galactosyl-glucosyl-inner core oligosaccharide lipid A + UDPglucose -> glucosyl-glucosyl-galactosyl-glucosyl-inner core oligosaccharide lipid A + proton + UDP in the cytosol. glucosyltransferase III (LPS core synthesis) (EC 2.4.1.-), encoded by WG7_RS23040. MetaNetX MNXR69159.
- ADP-L-glycero-D-manno-heptose + glucosyl-glucosyl-galactosyl-glucosyl-inner core oligosaccharide lipid A -> ADP + core oligosaccharide lipid A + proton in the cytosol. heptosyltransferase IV (LPS core synthesis) (EC 2.4.1.56), no gene assigned. MetaNetX MNXR83109.
- CMP-3-deoxy-D-manno-octulosonate + 2,3,23-Tetrakis(beta-hydroxymyristoyl)-D-glucosaminyl-1,6-beta-D-glucosamine 1,4-bisphosphate -> CMP + proton + KDO-lipid IV(A) in the cytosol. 3-deoxy-D-manno-octulosonic acid transferase (EC 2.4.99.12), no gene assigned. MetaNetX MNXR3619.
- Sedoheptulose 7-phosphate <-> D-Glycero-D-manno-heptose 7-phosphate in the cytosol. sedoheptulose 7-phosphate isomerase (reversible) (EC 5.3.1.-), no gene assigned. MetaNetX MNXR19002.
- ATP + D-Glycero-D-manno-heptose 7-phosphate -> ADP + D-Glycero-D-manno-heptose 1,7-bisphosphate + proton in the cytosol. D-glycero-D-manno-heptose 7-phosphate kinase (EC 2.7.1.167, 2.7.7.70), no gene assigned. MetaNetX MNXR58824.
- D-Glycero-D-manno-heptose 1,7-bisphosphate + Water -> D-Glycero-D-manno-heptose 1-phosphate + hydrogenphosphate in the cytosol. D-glycero-D-manno-heptose 1,7-bisphosphate phosphatase (EC 3.1.3.82, 3.1.3.83), encoded by WG7_RS17695 or WP_001298457.1. MetaNetX MNXR2786.
- ATP + D-Glycero-D-manno-heptose 1-phosphate + proton -> ADP-D-glycero-D-manno-heptose + Diphosphate in the cytosol. D-glycero-D-manno-hepose 1-phosphate adenyltransferase (EC 2.7.1.167, 2.7.7.70), no gene assigned. MetaNetX MNXR74523.
- ADP-D-glycero-D-manno-heptose -> ADP-L-glycero-D-manno-heptose in the cytosol. ADP-D-glycero-D-manno-heptose epimerase (EC 5.1.3.20), encoded by WG7_RS23065 or WP_001339507.1. MetaNetX MNXR74422.
- dTDP-4-dehydro-6-deoxy-L-mannose(2-) + proton + Nicotinamide adenine dinucleotide phosphate - reduced <-> dTDP-L-rhamnose + Nicotinamide adenine dinucleotide phosphate in the cytosol. dTDP-4-dehydrorhamnose reductase, reversible (EC 1.1.1.133), encoded by WG7_RS09120 or WG7_RS09120. MetaNetX MNXR69950.
- Water + UDP-3-O-(3-hydroxytetradecanoyl)-N-acetylglucosamine -> Acetate + UDP-3-O-(3-hydroxytetradecanoyl)-D-glucosamine in the cytosol. UDP-3-O-acetylglucosamine deacetylase (EC 3.5.1.108), encoded by WG7_RS25055 or WP_000595482.1. MetaNetX MNXR56025.
- (R)-3-Hydroxytetradecanoyl-[acyl-carrier protein] + UDP-3-O-(3-hydroxytetradecanoyl)-D-glucosamine -> acyl carrier protein + proton + UDP-2,3-bis(3-hydroxytetradecanoyl)glucosamine in the cytosol. UDP-3-O-(3-hydroxymyristoyl)glucosamine acyltransferase (EC 2.3.1.191), encoded by WG7_RS17805. MetaNetX MNXR38093.
- 2,3-Bis(3-hydroxytetradecanoyl)-beta-D-glucosaminyl 1-phosphate + UDP-2,3-bis(3-hydroxytetradecanoyl)glucosamine -> proton + Lipid A Disaccharide + UDP in the cytosol. Lipid A disaccaride synthase (EC 2.4.1.182), encoded by WG7_RS17790 or WP_000139684.1. MetaNetX MNXR55674.
- ATP + Lipid A Disaccharide -> ADP + proton + 2,3,23-Tetrakis(beta-hydroxymyristoyl)-D-glucosaminyl-1,6-beta-D-glucosamine 1,4-bisphosphate in the cytosol. Tetraacyldisaccharide 4kinase (EC 2.7.1.130), encoded by WP_000570527.1 or WG7_RS06985. MetaNetX MNXR5010.
- Water + UDP-2,3-bis(3-hydroxytetradecanoyl)glucosamine -> 2 proton + 2,3-Bis(3-hydroxytetradecanoyl)-beta-D-glucosaminyl 1-phosphate + UMP in the cytosol. UDP-sugar hydrolase (EC 3.6.1.45), encoded by WG7_RS16195 or WP_000212266.1. MetaNetX MNXR5314.